Pathway: Metabolic pathways - Acetobacter pasteurianus IFO 3283-22 (part 1 of 7)
KEGG pathway apq01100
Organism: Acetobacter pasteurianus IFO 3283-22 (Prokaryotes > Bacteria > Alphaproteobacteria > Acetobacter)
The steps and any description are KEGG's general ones. This genome's genes are matched to them by orthology.
Class: Pathway map

[Fatty acid biosynthesis, elongation (module M00083, complete in this genome)]
1. Acetyl-[acyl-carrier protein] + Malonyl-[acyl-carrier protein] <=> Acetoacetyl-[acp]. Acetyl-[acyl-carrier protein] + Malonyl-[acyl-carrier protein] <=> Acetoacetyl-[acp] + CO2 + Acyl-carrier protein (R04355, EC 2.3.1.179). Catalysed by 3-oxoacyl-[acyl-carrier-protein] synthase II: APA22_11730.
2. Acetoacetyl-[acp] <=> (3R)-3-Hydroxybutanoyl-[acyl-carrier protein]. (3R)-3-Hydroxybutanoyl-[acyl-carrier protein] + NADP+ <=> Acetoacetyl-[acp] + NADPH + H+ (R04533, EC 1.1.1.100). Catalysed by 3-oxoacyl-[acyl-carrier protein] reductase: APA22_03300, APA22_05720, APA22_11750, APA22_22030, APA22_41590.
3. (3R)-3-Hydroxybutanoyl-[acyl-carrier protein] <=> But-2-enoyl-[acyl-carrier protein]. (3R)-3-Hydroxybutanoyl-[acyl-carrier protein] <=> But-2-enoyl-[acyl-carrier protein] + H2O (R04428, EC 4.2.1.59). Catalysed by 3-hydroxyacyl-[acyl-carrier-protein] dehydratase: fabZ (APA22_06590).
4. But-2-enoyl-[acyl-carrier protein] <=> Butyryl-[acp]. Butyryl-[acp] + NAD+ <=> But-2-enoyl-[acyl-carrier protein] + NADH + H+ (R04429, EC 1.3.1.9). Catalysed by enoyl-[acyl-carrier protein] reductase I: APA22_11520; enoyl-[acyl-carrier protein] reductase II: APA22_11280. Alternatively: Butyryl-[acp] + NADP+ <=> But-2-enoyl-[acyl-carrier protein] + NADPH + H+ (R04430, EC 1.3.1.10). Catalysed by enoyl-[acyl-carrier protein] reductase I: APA22_11520.
5. Butyryl-[acp] + Malonyl-[acyl-carrier protein] <=> 3-Oxohexanoyl-[acp]. Butyryl-[acp] + Malonyl-[acyl-carrier protein] <=> 3-Oxohexanoyl-[acp] + CO2 + Acyl-carrier protein (R04952, EC 2.3.1.179). Catalysed by 3-oxoacyl-[acyl-carrier-protein] synthase II: APA22_11730.
6. 3-Oxohexanoyl-[acp] <=> (3R)-3-Hydroxyhexanoyl-[acyl-carrier protein]. (3R)-3-Hydroxyhexanoyl-[acyl-carrier protein] + NADP+ <=> 3-Oxohexanoyl-[acp] + NADPH + H+ (R04953, EC 1.1.1.100). Catalysed by 3-oxoacyl-[acyl-carrier protein] reductase: APA22_03300, APA22_05720, APA22_11750, APA22_22030, APA22_41590.
7. (3R)-3-Hydroxyhexanoyl-[acyl-carrier protein] <=> trans-Hex-2-enoyl-[acp]. (3R)-3-Hydroxyhexanoyl-[acyl-carrier protein] <=> trans-Hex-2-enoyl-[acp] + H2O (R04954, EC 4.2.1.59). Catalysed by 3-hydroxyacyl-[acyl-carrier-protein] dehydratase: fabZ.
8. trans-Hex-2-enoyl-[acp] <=> Hexanoyl-[acp]. Hexanoyl-[acp] + NAD+ <=> trans-Hex-2-enoyl-[acp] + NADH + H+ (R04955, EC 1.3.1.9). Catalysed by enoyl-[acyl-carrier protein] reductase I: APA22_11520; enoyl-[acyl-carrier protein] reductase II: APA22_11280. Alternatively: Hexanoyl-[acp] + NADP+ <=> trans-Hex-2-enoyl-[acp] + NADPH + H+ (R04956, EC 1.3.1.10). Catalysed by enoyl-[acyl-carrier protein] reductase I: APA22_11520.
9. Hexanoyl-[acp] + Malonyl-[acyl-carrier protein] <=> 3-Oxooctanoyl-[acp]. Hexanoyl-[acp] + Malonyl-[acyl-carrier protein] <=> 3-Oxooctanoyl-[acp] + CO2 + Acyl-carrier protein (R04957, EC 2.3.1.179). Catalysed by 3-oxoacyl-[acyl-carrier-protein] synthase II: APA22_11730.
10. 3-Oxooctanoyl-[acp] <=> (3R)-3-Hydroxyoctanoyl-[acyl-carrier protein]. (3R)-3-Hydroxyoctanoyl-[acyl-carrier protein] + NADP+ <=> 3-Oxooctanoyl-[acp] + NADPH + H+ (R04536, EC 1.1.1.100). Catalysed by 3-oxoacyl-[acyl-carrier protein] reductase: APA22_03300, APA22_05720, APA22_11750, APA22_22030, APA22_41590.
11. (3R)-3-Hydroxyoctanoyl-[acyl-carrier protein] <=> trans-Oct-2-enoyl-[acp]. (3R)-3-Hydroxyoctanoyl-[acyl-carrier protein] <=> trans-Oct-2-enoyl-[acp] + H2O (R04537, EC 4.2.1.59). Catalysed by 3-hydroxyacyl-[acyl-carrier-protein] dehydratase: fabZ.
12. trans-Oct-2-enoyl-[acp] <=> Octanoyl-[acp]. Octanoyl-[acp] + NAD+ <=> trans-Oct-2-enoyl-[acp] + NADH + H+ (R04958, EC 1.3.1.9). Catalysed by enoyl-[acyl-carrier protein] reductase I: APA22_11520; enoyl-[acyl-carrier protein] reductase II: APA22_11280. Alternatively: Octanoyl-[acp] + NADP+ <=> trans-Oct-2-enoyl-[acp] + NADPH + H+ (R04959, EC 1.3.1.10). Catalysed by enoyl-[acyl-carrier protein] reductase I: APA22_11520.
13. Octanoyl-[acp] + Malonyl-[acyl-carrier protein] <=> 3-Oxodecanoyl-[acp]. Octanoyl-[acp] + Malonyl-[acyl-carrier protein] <=> 3-Oxodecanoyl-[acp] + CO2 + Acyl-carrier protein (R04960, EC 2.3.1.179). Catalysed by 3-oxoacyl-[acyl-carrier-protein] synthase II: APA22_11730.
14. 3-Oxodecanoyl-[acp] <=> (3R)-3-Hydroxydecanoyl-[acyl-carrier protein]. (3R)-3-Hydroxydecanoyl-[acyl-carrier protein] + NADP+ <=> 3-Oxodecanoyl-[acp] + NADPH (R04534, EC 1.1.1.100). Catalysed by 3-oxoacyl-[acyl-carrier protein] reductase: APA22_03300, APA22_05720, APA22_11750, APA22_22030, APA22_41590.
15. (3R)-3-Hydroxydecanoyl-[acyl-carrier protein] <=> trans-Dec-2-enoyl-[acp]. (3R)-3-Hydroxydecanoyl-[acyl-carrier protein] <=> trans-Dec-2-enoyl-[acp] + H2O (R04535, EC 4.2.1.59). Catalysed by 3-hydroxyacyl-[acyl-carrier-protein] dehydratase: fabZ.
16. trans-Dec-2-enoyl-[acp] <=> Decanoyl-[acp]. Decanoyl-[acp] + NAD+ <=> trans-Dec-2-enoyl-[acp] + NADH + H+ (R04961, EC 1.3.1.9). Catalysed by enoyl-[acyl-carrier protein] reductase I: APA22_11520; enoyl-[acyl-carrier protein] reductase II: APA22_11280. Alternatively: Decanoyl-[acp] + NADP+ <=> trans-Dec-2-enoyl-[acp] + NADPH + H+ (R04962, EC 1.3.1.10). Catalysed by enoyl-[acyl-carrier protein] reductase I: APA22_11520.
17. Decanoyl-[acp] + Malonyl-[acyl-carrier protein] <=> 3-Oxododecanoyl-[acp]. Decanoyl-[acp] + Malonyl-[acyl-carrier protein] <=> 3-Oxododecanoyl-[acp] + CO2 + Acyl-carrier protein (R04963, EC 2.3.1.179). Catalysed by 3-oxoacyl-[acyl-carrier-protein] synthase II: APA22_11730.
18. 3-Oxododecanoyl-[acp] <=> (3R)-3-Hydroxydodecanoyl-[acyl-carrier protein]. (3R)-3-Hydroxydodecanoyl-[acyl-carrier protein] + NADP+ <=> 3-Oxododecanoyl-[acp] + NADPH + H+ (R04964, EC 1.1.1.100). Catalysed by 3-oxoacyl-[acyl-carrier protein] reductase: APA22_03300, APA22_05720, APA22_11750, APA22_22030, APA22_41590.
19. (3R)-3-Hydroxydodecanoyl-[acyl-carrier protein] <=> trans-Dodec-2-enoyl-[acp]. (3R)-3-Hydroxydodecanoyl-[acyl-carrier protein] <=> trans-Dodec-2-enoyl-[acp] + H2O (R04965, EC 4.2.1.59). Catalysed by 3-hydroxyacyl-[acyl-carrier-protein] dehydratase: fabZ.
20. trans-Dodec-2-enoyl-[acp] <=> Dodecanoyl-[acyl-carrier protein]. Dodecanoyl-[acyl-carrier protein] + NAD+ <=> trans-Dodec-2-enoyl-[acp] + NADH + H+ (R04724, EC 1.3.1.9). Catalysed by enoyl-[acyl-carrier protein] reductase I: APA22_11520; enoyl-[acyl-carrier protein] reductase II: APA22_11280. Alternatively: Dodecanoyl-[acyl-carrier protein] + NADP+ <=> trans-Dodec-2-enoyl-[acp] + NADPH + H+ (R04725, EC 1.3.1.10). Catalysed by enoyl-[acyl-carrier protein] reductase I: APA22_11520.
21. Dodecanoyl-[acyl-carrier protein] + Malonyl-[acyl-carrier protein] <=> 3-Oxotetradecanoyl-[acp]. Dodecanoyl-[acyl-carrier protein] + Malonyl-[acyl-carrier protein] <=> 3-Oxotetradecanoyl-[acp] + CO2 + Acyl-carrier protein (R04726, EC 2.3.1.179). Catalysed by 3-oxoacyl-[acyl-carrier-protein] synthase II: APA22_11730.
22. 3-Oxotetradecanoyl-[acp] <=> (3R)-3-Hydroxytetradecanoyl-[acyl-carrier protein]. (3R)-3-Hydroxytetradecanoyl-[acyl-carrier protein] + NADP+ <=> 3-Oxotetradecanoyl-[acp] + NADPH + H+ (R04566, EC 1.1.1.100). Catalysed by 3-oxoacyl-[acyl-carrier protein] reductase: APA22_03300, APA22_05720, APA22_11750, APA22_22030, APA22_41590.
23. (3R)-3-Hydroxytetradecanoyl-[acyl-carrier protein] <=> trans-Tetradec-2-enoyl-[acp]. (3R)-3-Hydroxytetradecanoyl-[acyl-carrier protein] <=> trans-Tetradec-2-enoyl-[acp] + H2O (R04568, EC 4.2.1.59). Catalysed by 3-hydroxyacyl-[acyl-carrier-protein] dehydratase: fabZ.
24. trans-Tetradec-2-enoyl-[acp] <=> Tetradecanoyl-[acp]. Tetradecanoyl-[acp] + NAD+ <=> trans-Tetradec-2-enoyl-[acp] + NADH + H+ (R04966, EC 1.3.1.9). Catalysed by enoyl-[acyl-carrier protein] reductase I: APA22_11520; enoyl-[acyl-carrier protein] reductase II: APA22_11280. Alternatively: Tetradecanoyl-[acp] + NADP+ <=> trans-Tetradec-2-enoyl-[acp] + NADPH + H+ (R04967, EC 1.3.1.10). Catalysed by enoyl-[acyl-carrier protein] reductase I: APA22_11520.
25. Tetradecanoyl-[acp] + Malonyl-[acyl-carrier protein] <=> 3-Oxohexadecanoyl-[acp]. Tetradecanoyl-[acp] + Malonyl-[acyl-carrier protein] <=> 3-Oxohexadecanoyl-[acp] + CO2 + Acyl-carrier protein (R04968, EC 2.3.1.179). Catalysed by 3-oxoacyl-[acyl-carrier-protein] synthase II: APA22_11730.
26. 3-Oxohexadecanoyl-[acp] <=> (3R)-3-Hydroxypalmitoyl-[acyl-carrier protein]. (3R)-3-Hydroxypalmitoyl-[acyl-carrier protein] + NADP+ <=> 3-Oxohexadecanoyl-[acp] + NADPH + H+ (R04543, EC 1.1.1.100). Catalysed by 3-oxoacyl-[acyl-carrier protein] reductase: APA22_03300, APA22_05720, APA22_11750, APA22_22030, APA22_41590.
27. (3R)-3-Hydroxypalmitoyl-[acyl-carrier protein] <=> trans-Hexadec-2-enoyl-[acp]. (3R)-3-Hydroxypalmitoyl-[acyl-carrier protein] <=> trans-Hexadec-2-enoyl-[acp] + H2O (R04544, EC 4.2.1.59). Catalysed by 3-hydroxyacyl-[acyl-carrier-protein] dehydratase: fabZ.
28. trans-Hexadec-2-enoyl-[acp] <=> Hexadecanoyl-[acp]. Hexadecanoyl-[acp] + NAD+ <=> trans-Hexadec-2-enoyl-[acp] + NADH + H+ (R04969, EC 1.3.1.9). Catalysed by enoyl-[acyl-carrier protein] reductase I: APA22_11520; enoyl-[acyl-carrier protein] reductase II: APA22_11280. Alternatively: Hexadecanoyl-[acp] + NADP+ <=> trans-Hexadec-2-enoyl-[acp] + NADPH + H+ (R04970, EC 1.3.1.10). Catalysed by enoyl-[acyl-carrier protein] reductase I: APA22_11520.

[Citrate cycle (TCA cycle, Krebs cycle) (module M00009, complete in this genome)]
1. Acetyl-CoA + Oxaloacetate <=> Citrate. Citrate + CoA <=> Acetyl-CoA + H2O + Oxaloacetate (R00351, EC 2.3.3.1, 2.3.3.5). Catalysed by citrate synthase: APA22_10670; 2-methylcitrate synthase: APA22_03600.
2. Citrate <=> Isocitrate. Citrate <=> cis-Aconitate + H2O (R01325, EC 4.2.1.3). Catalysed by aconitate hydratase: APA22_25120. Then: Isocitrate <=> cis-Aconitate + H2O (R01900, EC 4.2.1.3). Catalysed by aconitate hydratase: APA22_25120. Alternatively: Citrate <=> Isocitrate (R01324, EC 4.2.1.3). Catalysed by aconitate hydratase: APA22_25120.
3. Isocitrate <=> 2-Oxoglutarate. Isocitrate + NADP+ <=> Oxalosuccinate + NADPH + H+ (R01899, EC 1.1.1.42). Catalysed by isocitrate dehydrogenase: APA22_06250. Then: Oxalosuccinate <=> 2-Oxoglutarate + CO2 (R00268, EC 1.1.1.42). Catalysed by isocitrate dehydrogenase: APA22_06250. Alternatively: Isocitrate + NADP+ <=> 2-Oxoglutarate + CO2 + NADPH + H+ (R00267, EC 1.1.1.42). Catalysed by isocitrate dehydrogenase: APA22_06250. Alternatively: Isocitrate + NAD+ <=> 2-Oxoglutarate + CO2 + NADH + H+ (R00709, EC 1.1.1.41). Catalysed by isocitrate dehydrogenase (NAD+): APA22_10420.
4. 2-Oxoglutarate + Enzyme N6-(lipoyl)lysine => [Dihydrolipoyllysine-residue succinyltransferase] S-succinyldihydrolipoyllysine. 2-Oxoglutarate + Thiamin diphosphate <=> 3-Carboxy-1-hydroxypropyl-ThPP + CO2 (R00621, EC 1.2.4.2). Catalysed by 2-oxoglutarate dehydrogenase E1 component: APA22_07660. Then: 3-Carboxy-1-hydroxypropyl-ThPP + Enzyme N6-(lipoyl)lysine <=> [Dihydrolipoyllysine-residue succinyltransferase] S-succinyldihydrolipoyllysine + Thiamin diphosphate (R03316, EC 1.2.4.2). Catalysed by 2-oxoglutarate dehydrogenase E1 component: APA22_07660. Alternatively: 2-Oxoglutarate + Enzyme N6-(lipoyl)lysine <=> [Dihydrolipoyllysine-residue succinyltransferase] S-succinyldihydrolipoyllysine + CO2 (R01700, EC 1.2.4.2). Catalysed by 2-oxoglutarate dehydrogenase E1 component: APA22_07660.
5. [Dihydrolipoyllysine-residue succinyltransferase] S-succinyldihydrolipoyllysine => Succinyl-CoA + Enzyme N6-(dihydrolipoyl)lysine. Succinyl-CoA + Enzyme N6-(dihydrolipoyl)lysine <=> CoA + [Dihydrolipoyllysine-residue succinyltransferase] S-succinyldihydrolipoyllysine (R02570, EC 2.3.1.61). Catalysed by 2-oxoglutarate dehydrogenase E2 component (dihydrolipoamide succinyltransferase): APA22_07670.
6. Enzyme N6-(dihydrolipoyl)lysine <=> Enzyme N6-(lipoyl)lysine. Enzyme N6-(dihydrolipoyl)lysine + NAD+ <=> Enzyme N6-(lipoyl)lysine + NADH + H+ (R07618, EC 1.8.1.4). Catalysed by dihydrolipoyl dehydrogenase: APA22_07680, APA22_12150.
7. Succinyl-CoA <=> Succinate. Succinyl-CoA + Acetate <=> Acetyl-CoA + Succinate (R10343, EC 2.8.3.18). Catalysed by succinyl-CoA:acetate CoA-transferase: APA22_10710.
8. Succinate <=> Fumarate. Quinone + Succinate <=> Hydroquinone + Fumarate (R02164, EC 1.3.5.1). Catalysed by succinate dehydrogenase flavoprotein subunit: APA22_00330; succinate dehydrogenase iron-sulfur subunit: APA22_00340; succinate dehydrogenase cytochrome b subunit: APA22_00310; succinate dehydrogenase membrane anchor subunit: APA22_00320.
9. Fumarate <=> (S)-Malate. (S)-Malate <=> Fumarate + H2O (R01082, EC 4.2.1.2). Catalysed by fumarate hydratase, class I: APA22_24940; fumarate hydratase, class II: APA22_14580.
10. (S)-Malate <=> Oxaloacetate. (S)-Malate + Quinone <=> Oxaloacetate + Hydroquinone (R00361, EC 1.1.5.4). Catalysed by malate dehydrogenase (quinone): APA22_11550.

[Pentose phosphate pathway (Pentose phosphate cycle) (module M00004, complete in this genome)]
1. beta-D-Glucose 6-phosphate <=> D-Glucono-1,5-lactone 6-phosphate. beta-D-Glucose 6-phosphate + NADP+ <=> D-Glucono-1,5-lactone 6-phosphate + NADPH + H+ (R02736, EC 1.1.1.363, 1.1.1.49). Catalysed by glucose-6-phosphate 1-dehydrogenase: APA22_18870. Alternatively: beta-D-Glucose 6-phosphate + NAD+ <=> D-Glucono-1,5-lactone 6-phosphate + NADH + H+ (R10907, EC 1.1.1.363). Catalysed by glucose-6-phosphate 1-dehydrogenase: APA22_18870.
2. D-Glucono-1,5-lactone 6-phosphate <=> 6-Phospho-D-gluconate. D-Glucono-1,5-lactone 6-phosphate + H2O <=> 6-Phospho-D-gluconate (R02035, EC 3.1.1.31). Catalysed by 6-phosphogluconolactonase: APA22_23150; 6-phosphogluconolactonase: APA22_11250.
3. 6-Phospho-D-gluconate <=> D-Ribulose 5-phosphate. 6-Phospho-D-gluconate + NADP+ <=> D-Ribulose 5-phosphate + CO2 + NADPH + H+ (R01528, EC 1.1.1.44). Catalysed by 6-phosphogluconate dehydrogenase: APA22_23130. Alternatively: 6-Phospho-D-gluconate + NAD+ <=> D-Ribulose 5-phosphate + CO2 + NADH + H+ (R10221, EC 1.1.1.343). Catalysed by 6-phosphogluconate dehydrogenase: APA22_23130.
4. D-Ribulose 5-phosphate <=> D-Xylulose 5-phosphate (R01529, EC 5.1.3.1). Catalysed by ribulose-phosphate 3-epimerase: APA22_08750.
5. From the product of step 3: D-Ribulose 5-phosphate <=> D-Ribose 5-phosphate. D-Ribose 5-phosphate <=> D-Ribulose 5-phosphate (R01056, EC 5.3.1.6). Catalysed by ribose 5-phosphate isomerase A: APA22_23160.
6. D-Ribose 5-phosphate + D-Xylulose 5-phosphate <=> Sedoheptulose 7-phosphate + D-Glyceraldehyde 3-phosphate. Sedoheptulose 7-phosphate + D-Glyceraldehyde 3-phosphate <=> D-Ribose 5-phosphate + D-Xylulose 5-phosphate (R01641, EC 2.2.1.1). Catalysed by transketolase: APA22_00390, APA22_23110.
7. Sedoheptulose 7-phosphate + D-Glyceraldehyde 3-phosphate <=> D-Erythrose 4-phosphate + D-Fructose 6-phosphate (R08575, EC 2.2.1.2). Catalysed by transaldolase / glucose-6-phosphate isomerase: APA22_23120.
8. D-Erythrose 4-phosphate + D-Xylulose 5-phosphate <=> D-Fructose 6-phosphate + D-Glyceraldehyde 3-phosphate. D-Fructose 6-phosphate + D-Glyceraldehyde 3-phosphate <=> D-Erythrose 4-phosphate + D-Xylulose 5-phosphate (R01067, EC 2.2.1.1). Catalysed by transketolase: APA22_00390, APA22_23110.
9. D-Fructose 6-phosphate <=> alpha-D-Glucose 6-phosphate. alpha-D-Glucose 6-phosphate <=> D-Fructose 6-phosphate (R13199, EC 5.3.1.9). Catalysed by transaldolase / glucose-6-phosphate isomerase: APA22_23120.
10. alpha-D-Glucose 6-phosphate <=> beta-D-Glucose 6-phosphate (R02739, EC 5.3.1.9). Catalysed by transaldolase / glucose-6-phosphate isomerase: APA22_23120.

[Valine/isoleucine biosynthesis, pyruvate => valine / 2-oxobutanoate => isoleucine (module M00019, complete in this genome)]
1. Pyruvate <=> (S)-2-Acetolactate. (S)-2-Acetolactate + CO2 <=> 2 Pyruvate (R00226, EC 2.2.1.6). Catalysed by acetolactate synthase I/II/III large subunit: APA22_03810, APA22_19270; acetolactate synthase I/III small subunit: APA22_19260.
2. (S)-2-Acetolactate <=> 3-Hydroxy-3-methyl-2-oxobutanoic acid (R05071, EC 1.1.1.86). Catalysed by ketol-acid reductoisomerase: APA22_19250.
3. 3-Hydroxy-3-methyl-2-oxobutanoic acid => (R)-2,3-Dihydroxy-3-methylbutanoate. (R)-2,3-Dihydroxy-3-methylbutanoate + NADP+ <=> 3-Hydroxy-3-methyl-2-oxobutanoic acid + NADPH + H+ (R04440, EC 1.1.1.86). Catalysed by ketol-acid reductoisomerase: APA22_19250.
Alternative to steps 2-3: (S)-2-Acetolactate => (R)-2,3-Dihydroxy-3-methylbutanoate. (R)-2,3-Dihydroxy-3-methylbutanoate + NADP+ <=> (S)-2-Acetolactate + NADPH + H+ (R04439, EC 1.1.1.86). Catalysed by ketol-acid reductoisomerase: APA22_19250.
4. (R)-2,3-Dihydroxy-3-methylbutanoate <=> 3-Methyl-2-oxobutanoic acid. (R)-2,3-Dihydroxy-3-methylbutanoate <=> 3-Methyl-2-oxobutanoic acid + H2O (R04441, EC 4.2.1.9). Catalysed by dihydroxy-acid dehydratase: APA22_24800.
5. 3-Methyl-2-oxobutanoic acid <=> L-Valine. L-Valine + 2-Oxoglutarate <=> 3-Methyl-2-oxobutanoic acid + L-Glutamate (R01214, EC 2.6.1.42). Catalysed by branched-chain amino acid aminotransferase: APA22_19460, APA22_21420.
6. New starting compound: 2-Oxobutanoate <=> (S)-2-Aceto-2-hydroxybutanoate. Pyruvate + 2-Oxobutanoate <=> (S)-2-Aceto-2-hydroxybutanoate + CO2 (R08648, EC 2.2.1.6). Catalysed by acetolactate synthase I/II/III large subunit: APA22_03810, APA22_19270; acetolactate synthase I/III small subunit: APA22_19260.
7. (S)-2-Aceto-2-hydroxybutanoate <=> (R)-3-Hydroxy-3-methyl-2-oxopentanoate (R05069, EC 1.1.1.86). Catalysed by ketol-acid reductoisomerase: APA22_19250.
8. (R)-3-Hydroxy-3-methyl-2-oxopentanoate => (R)-2,3-Dihydroxy-3-methylpentanoate. (R)-2,3-Dihydroxy-3-methylpentanoate + NADP+ <=> (R)-3-Hydroxy-3-methyl-2-oxopentanoate + NADPH + H+ (R05068, EC 1.1.1.86). Catalysed by ketol-acid reductoisomerase: APA22_19250.
9. (R)-2,3-Dihydroxy-3-methylpentanoate <=> (S)-3-Methyl-2-oxopentanoic acid. (R)-2,3-Dihydroxy-3-methylpentanoate <=> (S)-3-Methyl-2-oxopentanoic acid + H2O (R05070, EC 4.2.1.9). Catalysed by dihydroxy-acid dehydratase: APA22_24800.
10. (S)-3-Methyl-2-oxopentanoic acid <=> L-Isoleucine. L-Isoleucine + 2-Oxoglutarate <=> (S)-3-Methyl-2-oxopentanoic acid + L-Glutamate (R02199, EC 2.6.1.42). Catalysed by branched-chain amino acid aminotransferase: APA22_19460, APA22_21420.

[De novo purine biosynthesis, PRPP + glutamine => IMP (module M00048, complete in this genome)]
1. 5-Phospho-alpha-D-ribose 1-diphosphate + L-Glutamine <=> 5-Phosphoribosylamine. 5-Phosphoribosylamine + Diphosphate + L-Glutamate <=> L-Glutamine + 5-Phospho-alpha-D-ribose 1-diphosphate + H2O (R01072, EC 2.4.2.14). Catalysed by amidophosphoribosyltransferase: APA22_24520.
2. 5-Phosphoribosylamine <=> 5'-Phosphoribosylglycinamide. ATP + 5-Phosphoribosylamine + Glycine <=> ADP + Orthophosphate + 5'-Phosphoribosylglycinamide (R04144, EC 6.3.4.13). Catalysed by phosphoribosylamine---glycine ligase: APA22_00190.
3. 5'-Phosphoribosylglycinamide <=> 5'-Phosphoribosyl-N-formylglycinamide. 10-Formyltetrahydrofolate + 5'-Phosphoribosylglycinamide <=> Tetrahydrofolate + 5'-Phosphoribosyl-N-formylglycinamide (R04325, EC 2.1.2.2). Catalysed by phosphoribosylglycinamide formyltransferase 1: APA22_08770.
4. 5'-Phosphoribosyl-N-formylglycinamide <=> 2-(Formamido)-N1-(5'-phosphoribosyl)acetamidine. ATP + 5'-Phosphoribosyl-N-formylglycinamide + L-Glutamine + H2O <=> ADP + Orthophosphate + 2-(Formamido)-N1-(5'-phosphoribosyl)acetamidine + L-Glutamate (R04463, EC 6.3.5.3). Catalysed by phosphoribosylformylglycinamidine synthase subunit PurS: purS (APA22_12050); phosphoribosylformylglycinamidine synthase subunit PurQ / glutaminase: APA22_12030; phosphoribosylformylglycinamidine synthase subunit PurL: APA22_12020.
5. 2-(Formamido)-N1-(5'-phosphoribosyl)acetamidine <=> Aminoimidazole ribotide. ATP + 2-(Formamido)-N1-(5'-phosphoribosyl)acetamidine <=> ADP + Orthophosphate + Aminoimidazole ribotide (R04208, EC 6.3.3.1). Catalysed by phosphoribosylformylglycinamidine cyclo-ligase: APA22_08780.
6. Aminoimidazole ribotide <=> 5-Carboxyamino-1-(5-phospho-D-ribosyl)imidazole. ATP + Aminoimidazole ribotide + HCO3- <=> ADP + Orthophosphate + 5-Carboxyamino-1-(5-phospho-D-ribosyl)imidazole (R07404, EC 6.3.4.18). Catalysed by 5-(carboxyamino)imidazole ribonucleotide synthase: APA22_10480.
7. 5-Carboxyamino-1-(5-phospho-D-ribosyl)imidazole <=> 1-(5-Phospho-D-ribosyl)-5-amino-4-imidazolecarboxylate (R07405, EC 5.4.99.18). Catalysed by 5-(carboxyamino)imidazole ribonucleotide mutase: APA22_10490.
8. 1-(5-Phospho-D-ribosyl)-5-amino-4-imidazolecarboxylate <=> 1-(5'-Phosphoribosyl)-5-amino-4-(N-succinocarboxamide)-imidazole. ATP + 1-(5-Phospho-D-ribosyl)-5-amino-4-imidazolecarboxylate + L-Aspartate <=> ADP + Orthophosphate + 1-(5'-Phosphoribosyl)-5-amino-4-(N-succinocarboxamide)-imidazole (R04591, EC 6.3.2.6). Catalysed by phosphoribosylaminoimidazole-succinocarboxamide synthase: APA22_12060.
9. 1-(5'-Phosphoribosyl)-5-amino-4-(N-succinocarboxamide)-imidazole <=> 1-(5'-Phosphoribosyl)-5-amino-4-imidazolecarboxamide. 1-(5'-Phosphoribosyl)-5-amino-4-(N-succinocarboxamide)-imidazole <=> Fumarate + 1-(5'-Phosphoribosyl)-5-amino-4-imidazolecarboxamide (R04559, EC 4.3.2.2). Catalysed by adenylosuccinate lyase: APA22_12070.
10. 1-(5'-Phosphoribosyl)-5-amino-4-imidazolecarboxamide <=> 1-(5'-Phosphoribosyl)-5-formamido-4-imidazolecarboxamide. 10-Formyltetrahydrofolate + 1-(5'-Phosphoribosyl)-5-amino-4-imidazolecarboxamide <=> Tetrahydrofolate + 1-(5'-Phosphoribosyl)-5-formamido-4-imidazolecarboxamide (R04560, EC 2.1.2.3). Catalysed by phosphoribosylaminoimidazolecarboxamide formyltransferase / IMP cyclohydrolase: APA22_02950.
11. 1-(5'-Phosphoribosyl)-5-formamido-4-imidazolecarboxamide <=> IMP. IMP + H2O <=> 1-(5'-Phosphoribosyl)-5-formamido-4-imidazolecarboxamide (R01127, EC 3.5.4.10). Catalysed by phosphoribosylaminoimidazolecarboxamide formyltransferase / IMP cyclohydrolase: APA22_02950.

[Histidine biosynthesis, PRPP => histidine (module M00026, complete in this genome)]
1. 5-Phospho-alpha-D-ribose 1-diphosphate <=> 1-(5-Phospho-D-ribosyl)-ATP. 1-(5-Phospho-D-ribosyl)-ATP + Diphosphate <=> ATP + 5-Phospho-alpha-D-ribose 1-diphosphate (R01071, EC 2.4.2.17). Catalysed by ATP phosphoribosyltransferase: APA22_19880; ATP phosphoribosyltransferase regulatory subunit: APA22_03150.
2. 1-(5-Phospho-D-ribosyl)-ATP <=> Phosphoribosyl-AMP. 1-(5-Phospho-D-ribosyl)-ATP + H2O <=> Phosphoribosyl-AMP + Diphosphate (R04035, EC 3.6.1.31). Catalysed by phosphoribosyl-ATP pyrophosphohydrolase: APA22_26560.
3. Phosphoribosyl-AMP <=> 5-(5-Phospho-D-ribosylaminoformimino)-1-(5-phosphoribosyl)-imidazole-4-carboxamide. Phosphoribosyl-AMP + H2O <=> 5-(5-Phospho-D-ribosylaminoformimino)-1-(5-phosphoribosyl)-imidazole-4-carboxamide (R04037, EC 3.5.4.19). Catalysed by phosphoribosyl-AMP cyclohydrolase: APA22_17380.
4. 5-(5-Phospho-D-ribosylaminoformimino)-1-(5-phosphoribosyl)-imidazole-4-carboxamide <=> N-(5'-Phospho-D-1'-ribulosylformimino)-5-amino-1-(5''-phospho-D-ribosyl)-4-imidazolecarboxamide (R04640, EC 5.3.1.16). Catalysed by phosphoribosylformimino-5-aminoimidazole carboxamide ribotide isomerase: hisA (APA22_26540).
5. N-(5'-Phospho-D-1'-ribulosylformimino)-5-amino-1-(5''-phospho-D-ribosyl)-4-imidazolecarboxamide <=> D-erythro-1-(Imidazol-4-yl)glycerol 3-phosphate. N-(5'-Phospho-D-1'-ribulosylformimino)-5-amino-1-(5''-phospho-D-ribosyl)-4-imidazolecarboxamide + L-Glutamine <=> D-erythro-1-(Imidazol-4-yl)glycerol 3-phosphate + 1-(5'-Phosphoribosyl)-5-amino-4-imidazolecarboxamide + L-Glutamate (R04558, EC 4.3.2.10). Catalysed by imidazole glycerol-phosphate synthase subunit HisF: hisF (APA22_26550); imidazole glycerol-phosphate synthase subunit HisH: APA22_26530.
6. D-erythro-1-(Imidazol-4-yl)glycerol 3-phosphate <=> 3-(Imidazol-4-yl)-2-oxopropyl phosphate. D-erythro-1-(Imidazol-4-yl)glycerol 3-phosphate <=> 3-(Imidazol-4-yl)-2-oxopropyl phosphate + H2O (R03457, EC 4.2.1.19). Catalysed by imidazoleglycerol-phosphate dehydratase: APA22_26520.
7. 3-(Imidazol-4-yl)-2-oxopropyl phosphate <=> L-Histidinol phosphate. L-Histidinol phosphate + 2-Oxoglutarate <=> 3-(Imidazol-4-yl)-2-oxopropyl phosphate + L-Glutamate (R03243, EC 2.6.1.9). Catalysed by histidinol-phosphate aminotransferase: APA22_23090.
8. L-Histidinol phosphate <=> L-Histidinol. L-Histidinol phosphate + H2O <=> L-Histidinol + Orthophosphate (R03013, EC 3.1.3.15). Catalysed by histidinol-phosphatase: APA22_11900.
9. L-Histidinol <=> L-Histidinal. L-Histidinol + NAD+ <=> L-Histidinal + NADH + H+ (R03012, EC 1.1.1.23). Catalysed by histidinol dehydrogenase: APA22_19890.
10. L-Histidinal <=> L-Histidine. L-Histidinal + H2O + NAD+ <=> L-Histidine + NADH + H+ (R01163, EC 1.1.1.23). Catalysed by histidinol dehydrogenase: APA22_19890.

[Lysine biosynthesis, succinyl-DAP pathway, aspartate => lysine (module M00016, complete in this genome)]
1. L-Aspartate <=> 4-Phospho-L-aspartate. ATP + L-Aspartate <=> ADP + 4-Phospho-L-aspartate (R00480, EC 2.7.2.4). Catalysed by aspartate kinase: APA22_11270.
2. 4-Phospho-L-aspartate <=> L-Aspartate 4-semialdehyde. L-Aspartate 4-semialdehyde + Orthophosphate + NADP+ <=> 4-Phospho-L-aspartate + NADPH + H+ (R02291, EC 1.2.1.11). Catalysed by aspartate-semialdehyde dehydrogenase: APA22_00300.
3. L-Aspartate 4-semialdehyde <=> (2S,4S)-4-Hydroxy-2,3,4,5-tetrahydrodipicolinate. L-Aspartate 4-semialdehyde + Pyruvate <=> (2S,4S)-4-Hydroxy-2,3,4,5-tetrahydrodipicolinate + H2O (R10147, EC 4.3.3.7). Catalysed by 4-hydroxy-tetrahydrodipicolinate synthase: APA22_11860.
4. (2S,4S)-4-Hydroxy-2,3,4,5-tetrahydrodipicolinate <=> 2,3,4,5-Tetrahydrodipicolinate. 2,3,4,5-Tetrahydrodipicolinate + NAD+ + H2O <=> (2S,4S)-4-Hydroxy-2,3,4,5-tetrahydrodipicolinate + NADH + H+ (R04198, EC 1.17.1.8). Catalysed by 4-hydroxy-tetrahydrodipicolinate reductase: APA22_02920. Alternatively: 2,3,4,5-Tetrahydrodipicolinate + NADP+ + H2O <=> (2S,4S)-4-Hydroxy-2,3,4,5-tetrahydrodipicolinate + NADPH + H+ (R04199, EC 1.17.1.8). Catalysed by 4-hydroxy-tetrahydrodipicolinate reductase: APA22_02920.
5. 2,3,4,5-Tetrahydrodipicolinate <=> N-Succinyl-2-L-amino-6-oxoheptanedioate. Succinyl-CoA + 2,3,4,5-Tetrahydrodipicolinate + H2O <=> CoA + N-Succinyl-2-L-amino-6-oxoheptanedioate (R04365, EC 2.3.1.117). Catalysed by 2,3,4,5-tetrahydropyridine-2,6-dicarboxylate N-succinyltransferase: APA22_06690.
6. N-Succinyl-2-L-amino-6-oxoheptanedioate <=> N-Succinyl-LL-2,6-diaminoheptanedioate. N-Succinyl-LL-2,6-diaminoheptanedioate + 2-Oxoglutarate <=> N-Succinyl-2-L-amino-6-oxoheptanedioate + L-Glutamate (R04475, EC 2.6.1.17). Catalysed by acetylornithine/N-succinyldiaminopimelate aminotransferase: APA22_07300; N-succinyldiaminopimelate aminotransferase: APA22_06290.
7. N-Succinyl-LL-2,6-diaminoheptanedioate <=> LL-2,6-Diaminoheptanedioate. N-Succinyl-LL-2,6-diaminoheptanedioate + H2O <=> Succinate + LL-2,6-Diaminoheptanedioate (R02734, EC 3.5.1.18). Catalysed by succinyl-diaminopimelate desuccinylase: APA22_06700.
8. LL-2,6-Diaminoheptanedioate <=> meso-2,6-Diaminoheptanedioate (R02735, EC 5.1.1.7). Catalysed by diaminopimelate epimerase: APA22_24660.
9. meso-2,6-Diaminoheptanedioate <=> L-Lysine. meso-2,6-Diaminoheptanedioate <=> L-Lysine + CO2 (R00451, EC 4.1.1.20). Catalysed by diaminopimelate decarboxylase: APA22_08630.

[Cobalamin biosynthesis, cobyrinate a,c-diamide => cobalamin (module M00122, complete in this genome)]
1. Cob(II)yrinate a,c diamide <=> Adenosyl cobyrinate a,c diamide. 2 ATP + 2 Cob(II)yrinate a,c diamide + [Reduced NADPH---hemoprotein reductase] <=> 2 Triphosphate + 2 Adenosyl cobyrinate a,c diamide + [Oxidized NADPH---hemoprotein reductase] (R12184, EC 2.5.1.17). Catalysed by cob(I)alamin adenosyltransferase: APA22_07140; cob(I)alamin adenosyltransferase: cobOP (APA22_22490).
2. Adenosyl cobyrinate a,c diamide <=> Adenosyl cobyrinate hexaamide. Adenosyl cobyrinate a,c diamide + 4 L-Glutamine + 4 ATP + 4 H2O <=> Adenosyl cobyrinate hexaamide + 4 L-Glutamate + 4 Orthophosphate + 4 ADP (R05225, EC 6.3.5.10). Catalysed by adenosylcobyric acid synthase: cobQ (APA22_22480).
3. Adenosyl cobyrinate hexaamide <=> Adenosyl cobinamide. ATP + Adenosyl cobyrinate hexaamide + (R)-1-Aminopropan-2-ol <=> ADP + Orthophosphate + Adenosyl cobinamide (R07302, EC 6.3.1.10). Catalysed by cobalamin biosynthesis protein CobC: APA22_22460; adenosylcobinamide-phosphate synthase: cobD_cbiB (APA22_22450).
4. Adenosyl cobinamide <=> Adenosyl cobinamide phosphate. Adenosyl cobinamide + ATP <=> Adenosyl cobinamide phosphate + ADP (R05221, EC 2.7.1.156). Catalysed by adenosylcobinamide kinase / adenosylcobinamide-phosphate guanylyltransferase: cobP (APA22_22420). Alternatively: Adenosyl cobinamide + GTP <=> Adenosyl cobinamide phosphate + GDP (R06558, EC 2.7.1.156). Catalysed by adenosylcobinamide kinase / adenosylcobinamide-phosphate guanylyltransferase: cobP.
Alternative to steps 3-4: Adenosyl cobyrinate hexaamide <=> Adenosyl cobinamide phosphate. Adenosyl cobyrinate hexaamide + D-1-Aminopropan-2-ol O-phosphate + ATP <=> Adenosyl cobinamide phosphate + ADP + Orthophosphate (R06529, EC 6.3.1.10). Catalysed by cobalamin biosynthesis protein CobC: APA22_22460; adenosylcobinamide-phosphate synthase: cobD_cbiB.
5. Adenosyl cobinamide phosphate <=> Adenosine-GDP-cobinamide. Adenosyl cobinamide phosphate + GTP <=> Adenosine-GDP-cobinamide + Diphosphate (R05222, EC 2.7.7.62). Catalysed by adenosylcobinamide kinase / adenosylcobinamide-phosphate guanylyltransferase: cobP.
6. New starting compound: Dimethylbenzimidazole <=> N1-(5-Phospho-alpha-D-ribosyl)-5,6-dimethylbenzimidazole. Nicotinate D-ribonucleotide + Dimethylbenzimidazole <=> Nicotinate + N1-(5-Phospho-alpha-D-ribosyl)-5,6-dimethylbenzimidazole + H+ (R04148, EC 2.4.2.21). Catalysed by nicotinate-nucleotide--dimethylbenzimidazole phosphoribosyltransferase: APA22_22430.
7. N1-(5-Phospho-alpha-D-ribosyl)-5,6-dimethylbenzimidazole <=> alpha-Ribazole. N1-(5-Phospho-alpha-D-ribosyl)-5,6-dimethylbenzimidazole + H2O <=> alpha-Ribazole + Orthophosphate (R04594, EC 3.1.3.73). Catalysed by alpha-ribazole phosphatase: APA22_22500, APA22_25880.
8. Adenosine-GDP-cobinamide + alpha-Ribazole <=> Cobamide coenzyme. Cobamide coenzyme + GMP <=> Adenosine-GDP-cobinamide + alpha-Ribazole (R05223, EC 2.7.8.26). Catalysed by adenosylcobinamide-GDP ribazoletransferase: APA22_22440.

[Pimeloyl-ACP biosynthesis, BioC-BioH pathway, malonyl-ACP => pimeloyl-ACP (module M00572, complete in this genome)]
1. Malonyl-[acyl-carrier protein] <=> Malonyl-[acp] methyl ester. Reaction R09543. No gene is listed for this step.
2. Malonyl-[acp] methyl ester <=> 3-Ketoglutaryl-[acp] methyl ester. Malonyl-[acp] methyl ester + Malonyl-[acyl-carrier protein] <=> 3-Ketoglutaryl-[acp] methyl ester + CO2 + Acyl-carrier protein (R10115, EC 2.3.1.179). Catalysed by 3-oxoacyl-[acyl-carrier-protein] synthase II: APA22_11730.
3. 3-Ketoglutaryl-[acp] methyl ester <=> 3-Hydroxyglutaryl-[acp] methyl ester. 3-Ketoglutaryl-[acp] methyl ester + NADPH + H+ <=> 3-Hydroxyglutaryl-[acp] methyl ester + NADP+ (R10116, EC 1.1.1.100). Catalysed by 3-oxoacyl-[acyl-carrier protein] reductase: APA22_03300, APA22_05720, APA22_11750, APA22_22030, APA22_41590.
4. 3-Hydroxyglutaryl-[acp] methyl ester <=> Enoylglutaryl-[acp] methyl ester. 3-Hydroxyglutaryl-[acp] methyl ester <=> Enoylglutaryl-[acp] methyl ester + H2O (R10117, EC 4.2.1.59). Catalysed by 3-hydroxyacyl-[acyl-carrier-protein] dehydratase: fabZ.
5. Enoylglutaryl-[acp] methyl ester <=> Glutaryl-[acp] methyl ester. Enoylglutaryl-[acp] methyl ester + NADPH + H+ <=> Glutaryl-[acp] methyl ester + NADP+ (R10118, EC 1.3.1.10). Catalysed by enoyl-[acyl-carrier protein] reductase I: APA22_11520.
6. Glutaryl-[acp] methyl ester <=> 3-Ketopimeloyl-[acp] methyl ester. Glutaryl-[acp] methyl ester + Malonyl-[acyl-carrier protein] <=> 3-Ketopimeloyl-[acp] methyl ester + CO2 + Acyl-carrier protein (R10119, EC 2.3.1.179). Catalysed by 3-oxoacyl-[acyl-carrier-protein] synthase II: APA22_11730.
7. 3-Ketopimeloyl-[acp] methyl ester <=> 3-Hydroxypimeloyl-[acp] methyl ester. 3-Ketopimeloyl-[acp] methyl ester + NADPH + H+ <=> 3-Hydroxypimeloyl-[acp] methyl ester + NADP+ (R10120, EC 1.1.1.100). Catalysed by 3-oxoacyl-[acyl-carrier protein] reductase: APA22_03300, APA22_05720, APA22_11750, APA22_22030, APA22_41590.
8. 3-Hydroxypimeloyl-[acp] methyl ester <=> Enoylpimeloyl-[acp] methyl ester. 3-Hydroxypimeloyl-[acp] methyl ester <=> Enoylpimeloyl-[acp] methyl ester + H2O (R10121, EC 4.2.1.59). Catalysed by 3-hydroxyacyl-[acyl-carrier-protein] dehydratase: fabZ.
